One subsystem of Path2Models BMID000000140765, a genome-scale metabolic model of Agrobacterium tumefaciens (strain C58 / ATCC 33970): 1 reaction and 6 genes.
The model assigns no subsystems; reactions are grouped by the KEGG pathway of their KEGG reaction, so a group may be only a fragment of its pathway. Arrows are two-way because the pipeline did not curate directions.

- H(+) + malonyl-CoA(5-) + ADP + phosphate <=> acetyl-CoA(4-) + ATP + bicarbonate in the intracellular. Acetyl-CoA:carbon-dioxide ligase (ADP-forming) (EC 6.4.1.2), encoded by accD or accC or accB or ATU_RS16855 or ATU_RS19990 or accC or ATU_RS18235.

Genes: accD, accC, accB, ATU_RS16855, ATU_RS19990, ATU_RS18235

Subsystem: Tetracycline biosynthesis